One subsystem of SRR9205864.asm1 (Gibbons-Lab/2021_microbiome_course_data), a genome-scale metabolic model of an organism or community that the file does not name: 10 reactions and 6 genes.
The model file names no subsystems; reactions are grouped by the subsystem or pathway that their identifiers have in BiGG, VMH, KEGG or MetaCyc, so a group may be only a fragment of its pathway.

reaction | equation | compartment | EC | gene rule | PMID
Acetate CoA ligase AMP-forming | Acetate + ATP -> Acetyl adenylate + Diphosphate | cytosol | - | k141_578_4 | -
Acetyl adenylate CoA ligase AMP-forming | Acetyl adenylate + CoA <-> Acetyl-CoA + AMP | cytosol | - | k141_578_4 | -
Alpha-D-Glucose 1-epimerase | D-Glucose <-> Beta-D-Glucose | cytosol | - | k141_374_57 | -
ATP D-glucose 6-phosphotransferase | ATP + Beta-D-Glucose -> ADP + Beta D glucose 6 phosphate + H+ | cytosol | - | k141_3467_570 | -
Gluconokinase | ATP + D-Gluconate -> 6-Phospho-D-gluconate + ADP + H+ | cytosol | - | - | -
Aldose 1-epimerase | Alpha D-glucose <-> D-Glucose | cytosol | 5.1.3.3 | k141_2922_183 | -
Hexokinase (D-glucose:ATP) | ATP + D-Glucose -> ADP + D-Glucose 6-phosphate + H+ | cytosol | - | k141_3467_570 | -
Hexokinase (D-fructose:ATP) | ATP + D-Fructose -> ADP + D-Fructose 6-phosphate + H+ | cytosol | - | k141_3691_111 | -
NAD synthase (nh3) | ATP + Deamino-NAD+ + Ammonium -> AMP + NAD+ + Diphosphate + H+ | cytosol | - | k141_2922_221 | -
Ribokinase reversible | ATP + D-Ribose -> ADP + Alpha-D-Ribose 5-phosphate + H+ | cytosol | - | k141_3691_111 | -

Genes: k141_578_4, k141_3467_570, k141_374_57, k141_2922_183, k141_3691_111, k141_2922_221

Subsystem: Carbohydrate Metabolism